glycerol-3-phosphate shuttle in Isoalcanivorax pacificus
Subsystem of Alcanivorax-pacificus (paromita98/RECONSTRUCTION-OF-GENOME-SCALE-METABOLIC-MODEL), a genome-scale metabolic model of Isoalcanivorax pacificus. It holds 8 reactions and 1 gene.

1. sn-Glycerol-3-phosphate:NAD+ 2-oxidoreductase (rxn00611_c0), EC 1.1.1.8
   H+ + NADH + Glycerone-phosphate -> NAD + Glycerol-3-phosphate  (cytosol)
   Genes: NZ_CP004387_1_1795828_1796835

2. glycerol-3-phosphate dehydrogenase (menaquinone 7) (rxn05739_c0), EC 1.1.5.3
   Glycerol-3-phosphate + Menaquinone 7 -> Glycerone-phosphate + mql7  (cytosol)

3. sn-glycerol 3-phosphate:ubiquinone-8 oxidoreductase (rxn08556_c0), EC 1.1.5.3
   Glycerol-3-phosphate + Ubiquinone-8 -> Glycerone-phosphate + Ubiquinol-8  (cytosol)

4. glycerol-3-phosphate dehydrogenase (menaquinone-8) (rxn08557_c0), EC 1.1.5.3
   Glycerol-3-phosphate + Menaquinone 8 -> Glycerone-phosphate + Menaquinol 8  (cytosol)

5. anaerobic glycerol-3-phosphate dehydrogenase (rxn08558_c0), EC 1.1.5.3
   Glycerol-3-phosphate + 2-Demethylmenaquinone 8 -> Glycerone-phosphate + 2-Demethylmenaquinol 8  (cytosol)

6. glycerol-3-phosphate dehydrogenase (methylmenaquinone 7) (rxn13709_c0), EC 1.1.5.3
   Glycerol-3-phosphate + methylmenaquinone 7 -> Glycerone-phosphate + methymenaquinol 7  (cytosol)

7. sn-glycerol 3-phosphate:ubiquinone oxidoreductase (rxn14017_c0), EC 1.1.5.3
   Glycerol-3-phosphate + Q -> Glycerone-phosphate + QH2  (cytosol)

8. sn-glycerol 3-phosphate:quinone oxidoreductase (rxn14229_c0), EC 1.1.5.3
   Glycerol-3-phosphate + Chinone -> Glycerone-phosphate + Quinol  (cytosol)